model_acaldus_new (ruirnunes/MicrobialCommunity): Histidine metabolism
Organism: an organism or community that the file does not name
7 reactions and 8 genes.

1. 5-(5-Phospho-D-ribosylaminoformimino)-1-(5-phosphoribosyl)-imidazole-4-carboxamide <=> N-(5'-Phospho-D-1'-ribulosylformimino)-5-amino-1-(5''-phospho-D-ribosyl)-4-imidazolecarboxamide, EC 5.3.1.16
   5-(5-Phospho-D-ribosylaminoformimino)-1-(5-phosphoribosyl)-imidazole-4-carboxamide ⇌ N-(5'-Phospho-D-1'-ribulosylformimino)-5-amino-1-(5''-phospho-D-ribosyl)-4-imidazolecarboxamide  (inside)
   Genes: AEK57002

2. N-(5'-Phospho-D-1'-ribulosylformimino)-5-amino-1-(5''-phospho-D-ribosyl)-4-imidazolecarboxamide + L-Glutamine <=> D-erythro-1-(Imidazol-4-yl)glycerol 3-phosphate + 1-(5'-Phosphoribosyl)-5-amino-4-imidazolecarboxamide + L-Glutamate, EC 4.3.2.10
   N-(5'-Phospho-D-1'-ribulosylformimino)-5-amino-1-(5''-phospho-D-ribosyl)-4-imidazolecarboxamide + L-Glutamine ⇌ 1-(5'-Phosphoribosyl)-5-amino-4-imidazolecarboxamide + L-Glutamate + D-erythro-1-(Imidazol-4-yl)glycerol 3-phosphate  (inside)
   Genes: AEK57003 or AEK57001

3. L-Histidinol phosphate + 2-Oxoglutarate <=> 3-(Imidazol-4-yl)-2-oxopropyl phosphate + L-Glutamate, EC 2.6.1.9
   L-Histidinol phosphate + 2-Oxoglutarate ⇌ L-Glutamate + 3-(Imidazol-4-yl)-2-oxopropyl phosphate  (inside)
   Genes: AEK58038 or AEK57005

4. D-erythro-1-(Imidazol-4-yl)glycerol 3-phosphate <=> 3-(Imidazol-4-yl)-2-oxopropyl phosphate + H2O, EC 4.2.1.19
   D-erythro-1-(Imidazol-4-yl)glycerol 3-phosphate ⇌ H2O + 3-(Imidazol-4-yl)-2-oxopropyl phosphate  (inside)
   Genes: AEK57004

5. L-Histidinol + NAD+ <=> L-Histidinal + NADH + H+, EC 1.1.1.23
   L-Histidinol + NAD+ ⇌ H+ + NADH + L-Histidinal  (inside)
   Genes: AEK57006

6. L-Histidinal + H2O + NAD+ <=> L-Histidine + NADH + H+, EC 1.1.1.23
   H2O + NAD+ + L-Histidinal ⇌ H+ + L-Histidine + NADH  (inside)
   Genes: AEK57006

7. 1-(5-Phospho-D-ribosyl)-ATP + Diphosphate <=> ATP + 5-Phospho-alpha-D-ribose 1-diphosphate, EC 2.4.2.17
   Diphosphate + 1-(5-Phospho-D-ribosyl)-ATP ⇌ ATP + 5-Phospho-alpha-D-ribose 1-diphosphate  (inside)
   Genes: AEK57007